A KEGG organism pathway
Organism: Mycobacterium sp. EPa45 (Prokaryotes > Bacteria > Actinomycetota > Mycobacterium)
Projected from a reference pathway through KEGG orthologs, so not all of it need apply to this organism.

[Reaction sequence 1]
1) 5-Phospho-alpha-D-ribose 1-diphosphate <=> 1-(5-Phospho-D-ribosyl)-ATP. 1-(5-Phospho-D-ribosyl)-ATP + Diphosphate <=> ATP + 5-Phospho-alpha-D-ribose 1-diphosphate (R01071, EC 2.4.2.17). Catalysed by ATP phosphoribosyltransferase: AB431_18310.
2) 1-(5-Phospho-D-ribosyl)-ATP => Phosphoribosyl-AMP. 1-(5-Phospho-D-ribosyl)-ATP + H2O <=> Phosphoribosyl-AMP + Diphosphate (R04035, EC 3.6.1.31). Catalysed by phosphoribosyl-ATP pyrophosphohydrolase: hisE (AB431_18315).
3) Phosphoribosyl-AMP => 5-(5-Phospho-D-ribosylaminoformimino)-1-(5-phosphoribosyl)-imidazole-4-carboxamide. Phosphoribosyl-AMP + H2O <=> 5-(5-Phospho-D-ribosylaminoformimino)-1-(5-phosphoribosyl)-imidazole-4-carboxamide (R04037, EC 3.5.4.19). Catalysed by phosphoribosyl-AMP cyclohydrolase: AB431_14010.
4) 5-(5-Phospho-D-ribosylaminoformimino)-1-(5-phosphoribosyl)-imidazole-4-carboxamide <=> N-(5'-Phospho-D-1'-ribulosylformimino)-5-amino-1-(5''-phospho-D-ribosyl)-4-imidazolecarboxamide (R04640, EC 5.3.1.16). Catalysed by phosphoribosyl isomerase A: AB431_13995.
5) N-(5'-Phospho-D-1'-ribulosylformimino)-5-amino-1-(5''-phospho-D-ribosyl)-4-imidazolecarboxamide => D-erythro-1-(Imidazol-4-yl)glycerol 3-phosphate. N-(5'-Phospho-D-1'-ribulosylformimino)-5-amino-1-(5''-phospho-D-ribosyl)-4-imidazolecarboxamide + L-Glutamine <=> D-erythro-1-(Imidazol-4-yl)glycerol 3-phosphate + 1-(5'-Phosphoribosyl)-5-amino-4-imidazolecarboxamide + L-Glutamate (R04558, EC 4.3.2.10). Catalysed by imidazole glycerol-phosphate synthase subunit HisF: AB431_14005; imidazole glycerol-phosphate synthase subunit HisH: AB431_13990.
6) D-erythro-1-(Imidazol-4-yl)glycerol 3-phosphate => 3-(Imidazol-4-yl)-2-oxopropyl phosphate. D-erythro-1-(Imidazol-4-yl)glycerol 3-phosphate <=> 3-(Imidazol-4-yl)-2-oxopropyl phosphate + H2O (R03457, EC 4.2.1.19). Catalysed by imidazoleglycerol-phosphate dehydratase: AB431_13985.
7) 3-(Imidazol-4-yl)-2-oxopropyl phosphate <=> L-Histidinol phosphate. L-Histidinol phosphate + 2-Oxoglutarate <=> 3-(Imidazol-4-yl)-2-oxopropyl phosphate + L-Glutamate (R03243, EC 2.6.1.9). Catalysed by histidinol-phosphate aminotransferase: AB431_27885, AB431_05835, AB431_13980.
8) L-Histidinol phosphate => L-Histidinol. L-Histidinol phosphate + H2O <=> L-Histidinol + Orthophosphate (R03013, EC 3.1.3.15). Catalysed by histidinol-phosphatase: AB431_08915.
9) L-Histidinol => L-Histidinal. L-Histidinol + NAD+ <=> L-Histidinal + NADH + H+ (R03012, EC 1.1.1.23). Catalysed by histidinol dehydrogenase: AB431_13975.
10) L-Histidinal => L-Histidine. L-Histidinal + H2O + NAD+ <=> L-Histidine + NADH + H+ (R01163, EC 1.1.1.23). Catalysed by histidinol dehydrogenase: AB431_13975.

[Reaction sequence 2]
1) L-Glutamate + L-Cysteine => gamma-L-Glutamyl-L-cysteine. ATP + L-Glutamate + L-Cysteine <=> ADP + Orthophosphate + gamma-L-Glutamyl-L-cysteine (R00894, EC 6.3.2.2). Catalysed by glutamate---cysteine ligase: AB431_27340.
2) New starting compound: L-Histidine => Hercynine. L-Histidine + 3 S-Adenosyl-L-methionine + H+ <=> Hercynine + 3 S-Adenosyl-L-homocysteine (R01169, EC 2.1.1.44). Catalysed by L-histidine Nalpha-methyltransferase: AB431_27325.
3) gamma-L-Glutamyl-L-cysteine + Hercynine => gamma-L-Glutamyl-S-(hercyn-2-yl)-L-cysteine S-oxide. Hercynine + gamma-L-Glutamyl-L-cysteine + Oxygen <=> gamma-L-Glutamyl-S-(hercyn-2-yl)-L-cysteine S-oxide + H2O (R11013, EC 1.14.99.50). Catalysed by gamma-glutamyl hercynylcysteine S-oxide synthase: AB431_27335.
4) gamma-L-Glutamyl-S-(hercyn-2-yl)-L-cysteine S-oxide => S-(Hercyn-2-yl)-L-cysteine S-oxide. gamma-L-Glutamyl-S-(hercyn-2-yl)-L-cysteine S-oxide + H2O <=> S-(Hercyn-2-yl)-L-cysteine S-oxide + L-Glutamate (R11021, EC 3.5.1.118). Catalysed by gamma-glutamyl hercynylcysteine S-oxide hydrolase: AB431_27330.
5) S-(Hercyn-2-yl)-L-cysteine S-oxide => Ergothioneine. S-(Hercyn-2-yl)-L-cysteine S-oxide + Reduced acceptor <=> Ergothioneine + Pyruvate + Ammonia + Acceptor (R11023, EC 4.4.1.36). Catalysed by hercynylcysteine S-oxide lyase: AB431_27320.

[Further reactions]
Imidazole-4-acetaldehyde => Imidazole-4-acetate. Imidazole-4-acetaldehyde + NAD+ + H2O <=> Imidazole-4-acetate + NADH + H+ (R04065, EC 1.2.1.3). Catalysed by aldehyde dehydrogenase (NAD+): AB431_01340, AB431_25825, AB431_25960, AB431_23725, AB431_17305, AB431_24950, AB431_14095, AB431_09530, AB431_00640, AB431_16840, AB431_19150, AB431_21655, AB431_21915, AB431_01895, AB431_08160, AB431_14290.
N-Methylhistamine => Methylimidazole acetaldehyde. N-Methylhistamine + H2O + Oxygen <=> Methylimidazole acetaldehyde + Ammonia + Hydrogen peroxide (R04674, EC 1.4.3.4). Catalysed by monoamine oxidase: AB431_20565, AB431_27655, AB431_08650.

This pathway is Histidine metabolism - Mycobacterium sp. EPa45.
KEGG pathway mye00340
Class: Metabolism > Amino acid metabolism

[Modules complete in this genome]
Histidine biosynthesis, PRPP => histidine (M00026)
Ergothioneine biosynthesis, bacteria, histidine => ergothioneine (M01062)
